One subsystem of ecModel (SysBioChalmers/EnzymeConstrained_humanModels), a genome-scale metabolic model of Homo sapiens: 621 reactions and 146 genes (part 3 of 3).

427. (No5)
   3.5476e-07 prot_P00568 [extracellular] + pmet_HMR_4480 [cytosol] -> ATP [cytosol] + dAMP [cytosol]
   Genes: AK1

428. (No6)
   1.4468e-05 prot_P11310 [extracellular] + pmet_HMR_4480 [cytosol] -> ATP [cytosol] + dAMP [cytosol]
   Genes: ACADM

429. (No7)
   3.5476e-07 prot_Q96M32 [extracellular] + pmet_HMR_4480 [cytosol] -> ATP [cytosol] + dAMP [cytosol]
   Genes: AK7

430. (No8)
   2.3742e-06 prot_Q9UIJ7 [extracellular] + pmet_HMR_4480 [cytosol] -> ATP [cytosol] + dAMP [cytosol]
   Genes: AK3

431. (No9)
   2.8637e-08 prot_Q9UKU7 [extracellular] + pmet_HMR_4480 [cytosol] -> ATP [cytosol] + dAMP [cytosol]
   Genes: ACAD8

432. (No10)
   3.5476e-07 prot_Q9Y6K8 [extracellular] + pmet_HMR_4480 [cytosol] -> ATP [cytosol] + dAMP [cytosol]
   Genes: AK5

433. (No11)
   5.5556e-07 prot_Q5TCS8 [extracellular] + pmet_HMR_4480 [cytosol] -> ATP [cytosol] + dAMP [cytosol]
   Genes: AK9

434. (No12)
   1.9841e-07 prot_P27144 [extracellular] + pmet_HMR_4480 [cytosol] -> ATP [cytosol] + dAMP [cytosol]
   Genes: AK4

435. (No13)
   3.5476e-07 prot_Q96MA6 [extracellular] + pmet_HMR_4480 [cytosol] -> ATP [cytosol] + dAMP [cytosol]
   Genes: AK8

436. (No14)
   2.8637e-08 prot_Q9H845 [extracellular] + pmet_HMR_4480 [cytosol] -> ATP [cytosol] + dAMP [cytosol]
   Genes: ACAD9

437. (No2)
   2.7503e-06 prot_P19367 [extracellular] + pmet_HMR_4489 [cytosol] -> dADP [cytosol] + fructose-6-phosphate [cytosol] + H+ [cytosol]
   Genes: HK1

438. (No3)
   2.7503e-06 prot_P52789 [extracellular] + pmet_HMR_4489 [cytosol] -> dADP [cytosol] + fructose-6-phosphate [cytosol] + H+ [cytosol]
   Genes: HK2

439. (No4)
   2.7503e-06 prot_P52790 [extracellular] + pmet_HMR_4489 [cytosol] -> dADP [cytosol] + fructose-6-phosphate [cytosol] + H+ [cytosol]
   Genes: HK3

440. (No2)
   2.3501e-07 prot_P30613 [extracellular] + pmet_HMR_4421 [cytosol] -> dATP [cytosol] + pyruvate [cytosol]
   Genes: PKLR

441. (No2)
   2.7503e-06 prot_P19367 [extracellular] + pmet_HMR_4487 [cytosol] -> dADP [cytosol] + glucose-6-phosphate [cytosol] + H+ [cytosol]
   Genes: HK1

442. (No3)
   2.7503e-06 prot_P52789 [extracellular] + pmet_HMR_4487 [cytosol] -> dADP [cytosol] + glucose-6-phosphate [cytosol] + H+ [cytosol]
   Genes: HK2

443. (No4)
   2.7503e-06 prot_P52790 [extracellular] + pmet_HMR_4487 [cytosol] -> dADP [cytosol] + glucose-6-phosphate [cytosol] + H+ [cytosol]
   Genes: HK3

444. (No2)
   pmet_HMR_4611 [cytosol] + 0.00095785 prot_P10599 [extracellular] -> dATP [cytosol] + H2O [cytosol] + oxidized thioredoxin [cytosol]
   Genes: TXN

445. (No3)
   pmet_HMR_4611 [cytosol] + 0.00095785 prot_P23921 [extracellular] -> dATP [cytosol] + H2O [cytosol] + oxidized thioredoxin [cytosol]
   Genes: RRM1

446. (No4)
   pmet_HMR_4611 [cytosol] + 0.00095785 prot_P31350 [extracellular] -> dATP [cytosol] + H2O [cytosol] + oxidized thioredoxin [cytosol]
   Genes: RRM2

447. (arm)
   ADP + thioredoxin -> pmet_HMR_4612  (cytosol)
   Genes: RRM2B or TXN or RRM1 or RRM2

448. (No1)
   0.00095785 prot_Q7LG56 [extracellular] + pmet_HMR_4612 [cytosol] -> dADP [cytosol] + H2O [cytosol] + oxidized thioredoxin [cytosol]
   Genes: RRM2B

449. (No2)
   0.00095785 prot_P10599 [extracellular] + pmet_HMR_4612 [cytosol] -> dADP [cytosol] + H2O [cytosol] + oxidized thioredoxin [cytosol]
   Genes: TXN

450. (No3)
   0.00095785 prot_P23921 [extracellular] + pmet_HMR_4612 [cytosol] -> dADP [cytosol] + H2O [cytosol] + oxidized thioredoxin [cytosol]
   Genes: RRM1

451. (No4)
   0.00095785 prot_P31350 [extracellular] + pmet_HMR_4612 [cytosol] -> dADP [cytosol] + H2O [cytosol] + oxidized thioredoxin [cytosol]
   Genes: RRM2

452. (arm)
   GTP + thioredoxin -> pmet_HMR_4614  (cytosol)
   Genes: RRM2B or TXN or RRM1 or RRM2

453. (No1)
   0.00095785 prot_Q7LG56 [extracellular] + pmet_HMR_4614 [cytosol] -> dGTP [cytosol] + H2O [cytosol] + oxidized thioredoxin [cytosol]
   Genes: RRM2B

454. (No2)
   0.00095785 prot_P10599 [extracellular] + pmet_HMR_4614 [cytosol] -> dGTP [cytosol] + H2O [cytosol] + oxidized thioredoxin [cytosol]
   Genes: TXN

455. (No3)
   0.00095785 prot_P23921 [extracellular] + pmet_HMR_4614 [cytosol] -> dGTP [cytosol] + H2O [cytosol] + oxidized thioredoxin [cytosol]
   Genes: RRM1

456. (No4)
   0.00095785 prot_P31350 [extracellular] + pmet_HMR_4614 [cytosol] -> dGTP [cytosol] + H2O [cytosol] + oxidized thioredoxin [cytosol]
   Genes: RRM2

457. (arm)
   GDP + thioredoxin -> pmet_HMR_4615  (cytosol)
   Genes: RRM2B or TXN or RRM1 or RRM2

458. (No1)
   0.00095785 prot_Q7LG56 [extracellular] + pmet_HMR_4615 [cytosol] -> dGDP [cytosol] + H2O [cytosol] + oxidized thioredoxin [cytosol]
   Genes: RRM2B

459. (No2)
   0.00095785 prot_P10599 [extracellular] + pmet_HMR_4615 [cytosol] -> dGDP [cytosol] + H2O [cytosol] + oxidized thioredoxin [cytosol]
   Genes: TXN

460. (No3)
   0.00095785 prot_P23921 [extracellular] + pmet_HMR_4615 [cytosol] -> dGDP [cytosol] + H2O [cytosol] + oxidized thioredoxin [cytosol]
   Genes: RRM1

461. (No4)
   0.00095785 prot_P31350 [extracellular] + pmet_HMR_4615 [cytosol] -> dGDP [cytosol] + H2O [cytosol] + oxidized thioredoxin [cytosol]
   Genes: RRM2

462. (arm)
   CTP + thioredoxin -> pmet_HMR_4617  (cytosol)
   Genes: RRM2B or TXN or RRM1 or RRM2

463. (No1)
   0.00095785 prot_Q7LG56 [extracellular] + pmet_HMR_4617 [cytosol] -> dCTP [cytosol] + H2O [cytosol] + oxidized thioredoxin [cytosol]
   Genes: RRM2B

464. (No2)
   0.00095785 prot_P10599 [extracellular] + pmet_HMR_4617 [cytosol] -> dCTP [cytosol] + H2O [cytosol] + oxidized thioredoxin [cytosol]
   Genes: TXN

465. (No3)
   0.00095785 prot_P23921 [extracellular] + pmet_HMR_4617 [cytosol] -> dCTP [cytosol] + H2O [cytosol] + oxidized thioredoxin [cytosol]
   Genes: RRM1

466. (No4)
   0.00095785 prot_P31350 [extracellular] + pmet_HMR_4617 [cytosol] -> dCTP [cytosol] + H2O [cytosol] + oxidized thioredoxin [cytosol]
   Genes: RRM2

467. (arm)
   thioredoxin + UTP -> pmet_HMR_4618  (cytosol)
   Genes: RRM2B or TXN or RRM1 or RRM2

468. (No1)
   0.00095785 prot_Q7LG56 [extracellular] + pmet_HMR_4618 [cytosol] -> dUTP [cytosol] + H2O [cytosol] + oxidized thioredoxin [cytosol]
   Genes: RRM2B

469. (No2)
   0.00095785 prot_P10599 [extracellular] + pmet_HMR_4618 [cytosol] -> dUTP [cytosol] + H2O [cytosol] + oxidized thioredoxin [cytosol]
   Genes: TXN

470. (No3)
   0.00095785 prot_P23921 [extracellular] + pmet_HMR_4618 [cytosol] -> dUTP [cytosol] + H2O [cytosol] + oxidized thioredoxin [cytosol]
   Genes: RRM1

471. (No4)
   0.00095785 prot_P31350 [extracellular] + pmet_HMR_4618 [cytosol] -> dUTP [cytosol] + H2O [cytosol] + oxidized thioredoxin [cytosol]
   Genes: RRM2

472. (arm)
   CDP + thioredoxin -> pmet_HMR_4619  (cytosol)
   Genes: RRM2B or TXN or RRM1 or RRM2

473. (No1)
   0.00095785 prot_Q7LG56 [extracellular] + pmet_HMR_4619 [cytosol] -> dCDP [cytosol] + H2O [cytosol] + oxidized thioredoxin [cytosol]
   Genes: RRM2B

474. (No2)
   0.00095785 prot_P10599 [extracellular] + pmet_HMR_4619 [cytosol] -> dCDP [cytosol] + H2O [cytosol] + oxidized thioredoxin [cytosol]
   Genes: TXN

475. (No3)
   0.00095785 prot_P23921 [extracellular] + pmet_HMR_4619 [cytosol] -> dCDP [cytosol] + H2O [cytosol] + oxidized thioredoxin [cytosol]
   Genes: RRM1

476. (No4)
   0.00095785 prot_P31350 [extracellular] + pmet_HMR_4619 [cytosol] -> dCDP [cytosol] + H2O [cytosol] + oxidized thioredoxin [cytosol]
   Genes: RRM2

477. (arm)
   thioredoxin + UDP -> pmet_HMR_4621  (cytosol)
   Genes: RRM2B or TXN or RRM1 or RRM2

478. (No1)
   0.00095785 prot_Q7LG56 [extracellular] + pmet_HMR_4621 [cytosol] -> dUDP [cytosol] + H2O [cytosol] + oxidized thioredoxin [cytosol]
   Genes: RRM2B

479. (No2)
   0.00095785 prot_P10599 [extracellular] + pmet_HMR_4621 [cytosol] -> dUDP [cytosol] + H2O [cytosol] + oxidized thioredoxin [cytosol]
   Genes: TXN

480. (No3)
   0.00095785 prot_P23921 [extracellular] + pmet_HMR_4621 [cytosol] -> dUDP [cytosol] + H2O [cytosol] + oxidized thioredoxin [cytosol]
   Genes: RRM1

481. (No4)
   0.00095785 prot_P31350 [extracellular] + pmet_HMR_4621 [cytosol] -> dUDP [cytosol] + H2O [cytosol] + oxidized thioredoxin [cytosol]
   Genes: RRM2

482. (No1)
   ATP [cytosol] + glutamine [cytosol] + H2O [cytosol] + N-formyl-GAR [cytosol] + 0.0055556 prot_O15067 [extracellular] -> 5-phosphoribosylformylglycinamidine [cytosol] + ADP [cytosol] + glutamate [cytosol] + H+ [cytosol] + Pi [cytosol]
   Genes: PFAS

483. (No1)
   5-phosphoribosylformylglycinamidine [cytosol] + ATP [cytosol] + 3.7037e-05 prot_P22102 [extracellular] -> ADP [cytosol] + AIR [cytosol] + 2 H+ [cytosol] + Pi [cytosol]
   Genes: GART

484. (reversible) (No1)
   AIR [cytosol] + CO2 [cytosol] + 3.6075e-06 prot_P22234 [extracellular] -> 5-phosphoribosyl-4-carboxy-5-aminoimidazole [cytosol] + H+ [cytosol]
   Genes: PAICS

485. (No1)
   5-phosphoribosyl-4-carboxy-5-aminoimidazole [cytosol] + H+ [cytosol] + 6.9444e-06 prot_P22234 [extracellular] -> AIR [cytosol] + CO2 [cytosol]
   Genes: PAICS

486. (No1)
   5-phosphoribosyl-4-carboxy-5-aminoimidazole [cytosol] + aspartate [cytosol] + ATP [cytosol] + 6.9444e-06 prot_P22234 [extracellular] -> ADP [cytosol] + H+ [cytosol] + Pi [cytosol] + SAICAR [cytosol]
   Genes: PAICS

487. (arm)
   GTP + uridine -> pmet_HMR_5301  (cytosol)
   Genes: UCK1 or UCK2 or UCKL1

488. (No1)
   pmet_HMR_5301 [cytosol] + 8.6806e-05 prot_Q9HA47 [extracellular] -> GDP [cytosol] + H+ [cytosol] + UMP [cytosol]
   Genes: UCK1

489. (No2)
   pmet_HMR_5301 [cytosol] + 8.6806e-05 prot_Q9BZX2 [extracellular] -> GDP [cytosol] + H+ [cytosol] + UMP [cytosol]
   Genes: UCK2

490. (No3)
   pmet_HMR_5301 [cytosol] + 8.6806e-05 prot_Q9NWZ5 [extracellular] -> GDP [cytosol] + H+ [cytosol] + UMP [cytosol]
   Genes: UCKL1

491. (arm)
   ADP-ribose + H2O -> pmet_HMR_7144  (cytosol)
   Genes: TRPM2 or NUDT5 or ADPRM or NUDT9

492. (No1)
   pmet_HMR_7144 [cytosol] + 7.9365e-06 prot_O94759 [extracellular] -> AMP [cytosol] + 2 H+ [cytosol] + ribose-5-phosphate [cytosol]
   Genes: TRPM2

493. (No2)
   pmet_HMR_7144 [cytosol] + 7.9365e-06 prot_Q9UKK9 [extracellular] -> AMP [cytosol] + 2 H+ [cytosol] + ribose-5-phosphate [cytosol]
   Genes: NUDT5

494. (No3)
   pmet_HMR_7144 [cytosol] + 7.9365e-06 prot_Q3LIE5 [extracellular] -> AMP [cytosol] + 2 H+ [cytosol] + ribose-5-phosphate [cytosol]
   Genes: ADPRM

495. (No4)
   pmet_HMR_7144 [cytosol] + 7.9365e-06 prot_Q9BW91 [extracellular] -> AMP [cytosol] + 2 H+ [cytosol] + ribose-5-phosphate [cytosol]
   Genes: NUDT9

496. (No1)
   H2O [peroxisome] + hypoxanthine [peroxisome] + O2 [peroxisome] + 9.2593e-06 prot_P47989 [extracellular] -> H2O2 [peroxisome] + xanthine [peroxisome]
   Genes: XDH

497. (No1)
   H2O [peroxisome] + NAD+ [peroxisome] + xanthine [peroxisome] + 1.5154e-05 prot_P47989 [extracellular] -> H+ [peroxisome] + NADH [peroxisome] + urate [peroxisome]
   Genes: XDH

498. (No1)
   H2O [peroxisome] + O2 [peroxisome] + xanthine [peroxisome] + 1.5154e-05 prot_P47989 [extracellular] -> H2O2 [peroxisome] + urate [peroxisome]
   Genes: XDH

499. (arm)
   ADP + GTP -> pmet_HMR_4016  (cytosol)
   Genes: NME1-NME2 or NME3 or NME4 or NME5 or NME7 or NME6 or NME1 or NME2

500. (No1)
   pmet_HMR_4016 [cytosol] + 5.623e-06 prot_Q13232 [extracellular] -> ATP [cytosol] + GDP [cytosol]
   Genes: NME3

501. (No2)
   pmet_HMR_4016 [cytosol] + 5.623e-06 prot_O00746 [extracellular] -> ATP [cytosol] + GDP [cytosol]
   Genes: NME4

502. (No3)
   pmet_HMR_4016 [cytosol] + 5.623e-06 prot_P56597 [extracellular] -> ATP [cytosol] + GDP [cytosol]
   Genes: NME5

503. (No4)
   pmet_HMR_4016 [cytosol] + 5.623e-06 prot_Q9Y5B8 [extracellular] -> ATP [cytosol] + GDP [cytosol]
   Genes: NME7

504. (No5)
   pmet_HMR_4016 [cytosol] + 5.623e-06 prot_O75414 [extracellular] -> ATP [cytosol] + GDP [cytosol]
   Genes: NME6

505. (No6)
   pmet_HMR_4016 [cytosol] + 5.623e-06 prot_P15531 [extracellular] -> ATP [cytosol] + GDP [cytosol]
   Genes: NME1

506. (No7)
   pmet_HMR_4016 [cytosol] + 5.623e-06 prot_P22392 [extracellular] -> ATP [cytosol] + GDP [cytosol]
   Genes: NME2

507. (arm)
   ADP + GTP -> pmet_HMR_4018  (mitochondria)
   Genes: NME1-NME2 or NME3 or NME4 or NME5 or NME7 or NME6 or NME1 or NME2

508. (No1)
   5.623e-06 prot_Q13232 [extracellular] + pmet_HMR_4018 [mitochondria] -> ATP [mitochondria] + GDP [mitochondria]
   Genes: NME3

509. (No2)
   5.623e-06 prot_O00746 [extracellular] + pmet_HMR_4018 [mitochondria] -> ATP [mitochondria] + GDP [mitochondria]
   Genes: NME4

510. (No3)
   5.623e-06 prot_P56597 [extracellular] + pmet_HMR_4018 [mitochondria] -> ATP [mitochondria] + GDP [mitochondria]
   Genes: NME5

511. (No4)
   5.623e-06 prot_Q9Y5B8 [extracellular] + pmet_HMR_4018 [mitochondria] -> ATP [mitochondria] + GDP [mitochondria]
   Genes: NME7

512. (No5)
   5.623e-06 prot_O75414 [extracellular] + pmet_HMR_4018 [mitochondria] -> ATP [mitochondria] + GDP [mitochondria]
   Genes: NME6

513. (No6)
   5.623e-06 prot_P15531 [extracellular] + pmet_HMR_4018 [mitochondria] -> ATP [mitochondria] + GDP [mitochondria]
   Genes: NME1

514. (No7)
   5.623e-06 prot_P22392 [extracellular] + pmet_HMR_4018 [mitochondria] -> ATP [mitochondria] + GDP [mitochondria]
   Genes: NME2

515. (arm)
   ADP + dATP -> pmet_HMR_4420  (mitochondria)
   Genes: NME1-NME2 or NME3 or NME4 or NME5 or NME7 or NME6 or NME1 or NME2

516. (No1)
   1.9841e-07 prot_Q13232 [extracellular] + pmet_HMR_4420 [mitochondria] -> ATP [mitochondria] + dADP [mitochondria]
   Genes: NME3

517. (No2)
   1.9841e-07 prot_O00746 [extracellular] + pmet_HMR_4420 [mitochondria] -> ATP [mitochondria] + dADP [mitochondria]
   Genes: NME4

518. (No3)
   1.9841e-07 prot_P56597 [extracellular] + pmet_HMR_4420 [mitochondria] -> ATP [mitochondria] + dADP [mitochondria]
   Genes: NME5

519. (No4)
   1.9841e-07 prot_Q9Y5B8 [extracellular] + pmet_HMR_4420 [mitochondria] -> ATP [mitochondria] + dADP [mitochondria]
   Genes: NME7

520. (No5)
   1.9841e-07 prot_O75414 [extracellular] + pmet_HMR_4420 [mitochondria] -> ATP [mitochondria] + dADP [mitochondria]
   Genes: NME6

521. (No6)
   1.9841e-07 prot_P15531 [extracellular] + pmet_HMR_4420 [mitochondria] -> ATP [mitochondria] + dADP [mitochondria]
   Genes: NME1

522. (No7)
   1.9841e-07 prot_P22392 [extracellular] + pmet_HMR_4420 [mitochondria] -> ATP [mitochondria] + dADP [mitochondria]
   Genes: NME2

523. (arm)
   ADP + dGTP -> pmet_HMR_4572  (mitochondria)
   Genes: NME1-NME2 or NME3 or NME4 or NME5 or NME7 or NME6 or NME1 or NME2

524. (No1)
   1.9841e-07 prot_Q13232 [extracellular] + pmet_HMR_4572 [mitochondria] -> ATP [mitochondria] + dGDP [mitochondria]
   Genes: NME3

525. (No2)
   1.9841e-07 prot_O00746 [extracellular] + pmet_HMR_4572 [mitochondria] -> ATP [mitochondria] + dGDP [mitochondria]
   Genes: NME4

526. (No3)
   1.9841e-07 prot_P56597 [extracellular] + pmet_HMR_4572 [mitochondria] -> ATP [mitochondria] + dGDP [mitochondria]
   Genes: NME5

527. (No4)
   1.9841e-07 prot_Q9Y5B8 [extracellular] + pmet_HMR_4572 [mitochondria] -> ATP [mitochondria] + dGDP [mitochondria]
   Genes: NME7

528. (No5)
   1.9841e-07 prot_O75414 [extracellular] + pmet_HMR_4572 [mitochondria] -> ATP [mitochondria] + dGDP [mitochondria]
   Genes: NME6

529. (No6)
   1.9841e-07 prot_P15531 [extracellular] + pmet_HMR_4572 [mitochondria] -> ATP [mitochondria] + dGDP [mitochondria]
   Genes: NME1

530. (No7)
   1.9841e-07 prot_P22392 [extracellular] + pmet_HMR_4572 [mitochondria] -> ATP [mitochondria] + dGDP [mitochondria]
   Genes: NME2

531. 3'-Nucleotidase (AMP), Lysosomal (arm)
   H2O + 3-Adenosine Monophosphate -> pmet_3NTD7l  (lysosome)
   Genes: ACP3 or ACP5 or ACP2 or ACP6

532. 3'-Nucleotidase (AMP), Lysosomal (No1)
   9.6117e-07 prot_P15309 [extracellular] + pmet_3NTD7l [lysosome] -> adenosine [lysosome] + Pi [lysosome]
   Genes: ACP3

533. 3'-Nucleotidase (AMP), Lysosomal (No2)
   1.1574e-06 prot_P13686 [extracellular] + pmet_3NTD7l [lysosome] -> adenosine [lysosome] + Pi [lysosome]
   Genes: ACP5

534. 3'-Nucleotidase (AMP), Lysosomal (No3)
   1.1574e-06 prot_P11117 [extracellular] + pmet_3NTD7l [lysosome] -> adenosine [lysosome] + Pi [lysosome]
   Genes: ACP2

535. 3'-Nucleotidase (AMP), Lysosomal (No4)
   1.1574e-06 prot_Q9NPH0 [extracellular] + pmet_3NTD7l [lysosome] -> adenosine [lysosome] + Pi [lysosome]
   Genes: ACP6

536. (reversible) (arm)
   AMP + ATP -> pmet_HMR_4002_REV  (cytosol)
   Genes: AK2 or AK6 or AK1 or AK7 or AK3 or AK5 or AK9 or AK4 or AK8 or TAF9 or ENSG00000276463 or ENSG00000279247

537. (reversible) (No1)
   3.1584e-07 prot_P54819 [extracellular] + pmet_HMR_4002_REV [cytosol] -> 2 ADP [cytosol]
   Genes: AK2

538. (reversible) (No2)
   3.1584e-07 prot_Q9Y3D8 [extracellular] + pmet_HMR_4002_REV [cytosol] -> 2 ADP [cytosol]
   Genes: AK6

539. (reversible) (No3)
   3.1584e-07 prot_P00568 [extracellular] + pmet_HMR_4002_REV [cytosol] -> 2 ADP [cytosol]
   Genes: AK1

540. (reversible) (No4)
   3.1584e-07 prot_Q96M32 [extracellular] + pmet_HMR_4002_REV [cytosol] -> 2 ADP [cytosol]
   Genes: AK7

541. (reversible) (No5)
   2.3742e-06 prot_Q9UIJ7 [extracellular] + pmet_HMR_4002_REV [cytosol] -> 2 ADP [cytosol]
   Genes: AK3

542. (reversible) (No6)
   3.1584e-07 prot_Q9Y6K8 [extracellular] + pmet_HMR_4002_REV [cytosol] -> 2 ADP [cytosol]
   Genes: AK5

543. (reversible) (No7)
   1.0522e-06 prot_Q5TCS8 [extracellular] + pmet_HMR_4002_REV [cytosol] -> 2 ADP [cytosol]
   Genes: AK9

544. (reversible) (No8)
   1.0522e-06 prot_P27144 [extracellular] + pmet_HMR_4002_REV [cytosol] -> 2 ADP [cytosol]
   Genes: AK4

545. (reversible) (No9)
   3.1584e-07 prot_Q96MA6 [extracellular] + pmet_HMR_4002_REV [cytosol] -> 2 ADP [cytosol]
   Genes: AK8

546. (reversible) (arm)
   AMP + ATP -> pmet_HMR_4004_REV  (mitochondria)
   Genes: AK2 or AK6 or AK1 or AK7 or AK3 or AK5 or AK9 or AK4 or AK8 or TAF9 or ENSG00000276463 or ENSG00000279247

547. (reversible) (No1)
   3.1584e-07 prot_P54819 [extracellular] + pmet_HMR_4004_REV [mitochondria] -> 2 ADP [mitochondria]
   Genes: AK2

548. (reversible) (No2)
   3.1584e-07 prot_Q9Y3D8 [extracellular] + pmet_HMR_4004_REV [mitochondria] -> 2 ADP [mitochondria]
   Genes: AK6

549. (reversible) (No3)
   3.1584e-07 prot_P00568 [extracellular] + pmet_HMR_4004_REV [mitochondria] -> 2 ADP [mitochondria]
   Genes: AK1

550. (reversible) (No4)
   3.1584e-07 prot_Q96M32 [extracellular] + pmet_HMR_4004_REV [mitochondria] -> 2 ADP [mitochondria]
   Genes: AK7

551. (reversible) (No5)
   2.3742e-06 prot_Q9UIJ7 [extracellular] + pmet_HMR_4004_REV [mitochondria] -> 2 ADP [mitochondria]
   Genes: AK3

552. (reversible) (No6)
   3.1584e-07 prot_Q9Y6K8 [extracellular] + pmet_HMR_4004_REV [mitochondria] -> 2 ADP [mitochondria]
   Genes: AK5

553. (reversible) (No7)
   1.0522e-06 prot_Q5TCS8 [extracellular] + pmet_HMR_4004_REV [mitochondria] -> 2 ADP [mitochondria]
   Genes: AK9

554. (reversible) (No8)
   1.0522e-06 prot_P27144 [extracellular] + pmet_HMR_4004_REV [mitochondria] -> 2 ADP [mitochondria]
   Genes: AK4

555. (reversible) (No9)
   3.1584e-07 prot_Q96MA6 [extracellular] + pmet_HMR_4004_REV [mitochondria] -> 2 ADP [mitochondria]
   Genes: AK8

556. (reversible) (arm)
   ATP + GDP -> pmet_HMR_4016_REV  (cytosol)
   Genes: NME1-NME2 or NME3 or NME4 or NME5 or NME7 or NME6 or NME1 or NME2

557. (reversible) (No1)
   1.0522e-06 prot_Q13232 [extracellular] + pmet_HMR_4016_REV [cytosol] -> ADP [cytosol] + GTP [cytosol]
   Genes: NME3

558. (reversible) (No2)
   1.0522e-06 prot_O00746 [extracellular] + pmet_HMR_4016_REV [cytosol] -> ADP [cytosol] + GTP [cytosol]
   Genes: NME4

559. (reversible) (No3)
   1.0522e-06 prot_P56597 [extracellular] + pmet_HMR_4016_REV [cytosol] -> ADP [cytosol] + GTP [cytosol]
   Genes: NME5

560. (reversible) (No4)
   1.0522e-06 prot_Q9Y5B8 [extracellular] + pmet_HMR_4016_REV [cytosol] -> ADP [cytosol] + GTP [cytosol]
   Genes: NME7

561. (reversible) (No5)
   1.0522e-06 prot_O75414 [extracellular] + pmet_HMR_4016_REV [cytosol] -> ADP [cytosol] + GTP [cytosol]
   Genes: NME6

562. (reversible) (No6)
   1.0522e-06 prot_P15531 [extracellular] + pmet_HMR_4016_REV [cytosol] -> ADP [cytosol] + GTP [cytosol]
   Genes: NME1

563. (reversible) (No7)
   1.0522e-06 prot_P22392 [extracellular] + pmet_HMR_4016_REV [cytosol] -> ADP [cytosol] + GTP [cytosol]
   Genes: NME2

564. (reversible) (arm)
   ATP + GDP -> pmet_HMR_4018_REV  (mitochondria)
   Genes: NME1-NME2 or NME3 or NME4 or NME5 or NME7 or NME6 or NME1 or NME2

565. (reversible) (No1)
   1.0522e-06 prot_Q13232 [extracellular] + pmet_HMR_4018_REV [mitochondria] -> ADP [mitochondria] + GTP [mitochondria]
   Genes: NME3

566. (reversible) (No2)
   1.0522e-06 prot_O00746 [extracellular] + pmet_HMR_4018_REV [mitochondria] -> ADP [mitochondria] + GTP [mitochondria]
   Genes: NME4

567. (reversible) (No3)
   1.0522e-06 prot_P56597 [extracellular] + pmet_HMR_4018_REV [mitochondria] -> ADP [mitochondria] + GTP [mitochondria]
   Genes: NME5

568. (reversible) (No4)
   1.0522e-06 prot_Q9Y5B8 [extracellular] + pmet_HMR_4018_REV [mitochondria] -> ADP [mitochondria] + GTP [mitochondria]
   Genes: NME7

569. (reversible) (No5)
   1.0522e-06 prot_O75414 [extracellular] + pmet_HMR_4018_REV [mitochondria] -> ADP [mitochondria] + GTP [mitochondria]
   Genes: NME6

570. (reversible) (No6)
   1.0522e-06 prot_P15531 [extracellular] + pmet_HMR_4018_REV [mitochondria] -> ADP [mitochondria] + GTP [mitochondria]
   Genes: NME1

571. (reversible) (No7)
   1.0522e-06 prot_P22392 [extracellular] + pmet_HMR_4018_REV [mitochondria] -> ADP [mitochondria] + GTP [mitochondria]
   Genes: NME2

572. (arm)
   glucose + ITP -> pmet_HMR_4486  (cytosol)
   Genes: HKDC1 or HK1 or HK2 or HK3

573. (No1)
   2.7503e-06 prot_Q2TB90 [extracellular] + pmet_HMR_4486 [cytosol] -> glucose-6-phosphate [cytosol] + H+ [cytosol] + IDP [cytosol]
   Genes: HKDC1

574. (reversible) (arm)
   ATP + IDP -> pmet_HMR_4291_REV  (cytosol)
   Genes: NME1-NME2 or NME3 or NME4 or NME5 or NME7 or NME6 or NME1 or NME2

575. (reversible) (No1)
   1.0522e-06 prot_Q13232 [extracellular] + pmet_HMR_4291_REV [cytosol] -> ADP [cytosol] + ITP [cytosol]
   Genes: NME3

576. (arm)
   fructose + ITP -> pmet_HMR_4488  (cytosol)
   Genes: HKDC1 or HK1 or HK2 or HK3

577. (No1)
   2.7503e-06 prot_Q2TB90 [extracellular] + pmet_HMR_4488 [cytosol] -> fructose-6-phosphate [cytosol] + H+ [cytosol] + IDP [cytosol]
   Genes: HKDC1

578. (No2)
   2.7503e-06 prot_P19367 [extracellular] + pmet_HMR_4488 [cytosol] -> fructose-6-phosphate [cytosol] + H+ [cytosol] + IDP [cytosol]
   Genes: HK1

579. (No3)
   2.7503e-06 prot_P52789 [extracellular] + pmet_HMR_4488 [cytosol] -> fructose-6-phosphate [cytosol] + H+ [cytosol] + IDP [cytosol]
   Genes: HK2

580. (No4)
   2.7503e-06 prot_P52790 [extracellular] + pmet_HMR_4488 [cytosol] -> fructose-6-phosphate [cytosol] + H+ [cytosol] + IDP [cytosol]
   Genes: HK3

581. (arm)
   ITP + mannose -> pmet_HMR_4492  (cytosol)
   Genes: HKDC1 or HK1 or HK2 or HK3

582. (No1)
   2.7503e-06 prot_Q2TB90 [extracellular] + pmet_HMR_4492 [cytosol] -> H+ [cytosol] + IDP [cytosol] + mannose-6-phosphate [cytosol]
   Genes: HKDC1

583. (No2)
   2.7503e-06 prot_P19367 [extracellular] + pmet_HMR_4492 [cytosol] -> H+ [cytosol] + IDP [cytosol] + mannose-6-phosphate [cytosol]
   Genes: HK1

584. (No3)
   2.7503e-06 prot_P52789 [extracellular] + pmet_HMR_4492 [cytosol] -> H+ [cytosol] + IDP [cytosol] + mannose-6-phosphate [cytosol]
   Genes: HK2

585. (No4)
   2.7503e-06 prot_P52790 [extracellular] + pmet_HMR_4492 [cytosol] -> H+ [cytosol] + IDP [cytosol] + mannose-6-phosphate [cytosol]
   Genes: HK3

586. (arm)
   glucosamine + ITP -> pmet_HMR_4495  (cytosol)
   Genes: HKDC1 or HK1 or HK2 or HK3

587. (No1)
   2.7503e-06 prot_Q2TB90 [extracellular] + pmet_HMR_4495 [cytosol] -> glucosamine-6-phosphate [cytosol] + H+ [cytosol] + IDP [cytosol]
   Genes: HKDC1

588. (No2)
   2.7503e-06 prot_P19367 [extracellular] + pmet_HMR_4495 [cytosol] -> glucosamine-6-phosphate [cytosol] + H+ [cytosol] + IDP [cytosol]
   Genes: HK1

589. (No3)
   2.7503e-06 prot_P52789 [extracellular] + pmet_HMR_4495 [cytosol] -> glucosamine-6-phosphate [cytosol] + H+ [cytosol] + IDP [cytosol]
   Genes: HK2

590. (No4)
   2.7503e-06 prot_P52790 [extracellular] + pmet_HMR_4495 [cytosol] -> glucosamine-6-phosphate [cytosol] + H+ [cytosol] + IDP [cytosol]
   Genes: HK3

591. (arm)
   ADP + ITP -> pmet_HMR_4291  (cytosol)
   Genes: NME1-NME2 or NME3 or NME4 or NME5 or NME7 or NME6 or NME1 or NME2

592. (No1)
   1.9841e-07 prot_Q13232 [extracellular] + pmet_HMR_4291 [cytosol] -> ATP [cytosol] + IDP [cytosol]
   Genes: NME3

593. (No2)
   1.9841e-07 prot_O00746 [extracellular] + pmet_HMR_4291 [cytosol] -> ATP [cytosol] + IDP [cytosol]
   Genes: NME4

594. (No3)
   1.9841e-07 prot_P56597 [extracellular] + pmet_HMR_4291 [cytosol] -> ATP [cytosol] + IDP [cytosol]
   Genes: NME5

595. (No4)
   1.9841e-07 prot_Q9Y5B8 [extracellular] + pmet_HMR_4291 [cytosol] -> ATP [cytosol] + IDP [cytosol]
   Genes: NME7

596. (No5)
   1.9841e-07 prot_O75414 [extracellular] + pmet_HMR_4291 [cytosol] -> ATP [cytosol] + IDP [cytosol]
   Genes: NME6

597. (No6)
   1.9841e-07 prot_P15531 [extracellular] + pmet_HMR_4291 [cytosol] -> ATP [cytosol] + IDP [cytosol]
   Genes: NME1

598. (No7)
   1.9841e-07 prot_P22392 [extracellular] + pmet_HMR_4291 [cytosol] -> ATP [cytosol] + IDP [cytosol]
   Genes: NME2

599. (reversible) (No2)
   1.0522e-06 prot_O00746 [extracellular] + pmet_HMR_4291_REV [cytosol] -> ADP [cytosol] + ITP [cytosol]
   Genes: NME4

600. (reversible) (No3)
   1.0522e-06 prot_P56597 [extracellular] + pmet_HMR_4291_REV [cytosol] -> ADP [cytosol] + ITP [cytosol]
   Genes: NME5

601. (reversible) (No4)
   1.0522e-06 prot_Q9Y5B8 [extracellular] + pmet_HMR_4291_REV [cytosol] -> ADP [cytosol] + ITP [cytosol]
   Genes: NME7

602. (reversible) (No5)
   1.0522e-06 prot_O75414 [extracellular] + pmet_HMR_4291_REV [cytosol] -> ADP [cytosol] + ITP [cytosol]
   Genes: NME6

603. (reversible) (No6)
   1.0522e-06 prot_P15531 [extracellular] + pmet_HMR_4291_REV [cytosol] -> ADP [cytosol] + ITP [cytosol]
   Genes: NME1

604. (reversible) (No7)
   1.0522e-06 prot_P22392 [extracellular] + pmet_HMR_4291_REV [cytosol] -> ADP [cytosol] + ITP [cytosol]
   Genes: NME2

605. (No2)
   2.7503e-06 prot_P19367 [extracellular] + pmet_HMR_4486 [cytosol] -> glucose-6-phosphate [cytosol] + H+ [cytosol] + IDP [cytosol]
   Genes: HK1

606. (No3)
   2.7503e-06 prot_P52789 [extracellular] + pmet_HMR_4486 [cytosol] -> glucose-6-phosphate [cytosol] + H+ [cytosol] + IDP [cytosol]
   Genes: HK2

607. (No4)
   2.7503e-06 prot_P52790 [extracellular] + pmet_HMR_4486 [cytosol] -> glucose-6-phosphate [cytosol] + H+ [cytosol] + IDP [cytosol]
   Genes: HK3

608. (arm)
   H2O2 + urate -> pmet_HMR_6603  (extracellular)
   Genes: PRDX6 or EPX or PXDN or PXDNL or LPO

609. (No1)
   2.9026e-07 prot_P30041 + pmet_HMR_6603 -> alloxan + 2 H+ + urea  (extracellular)
   Genes: PRDX6

610. (reversible) (arm)
   alloxan + 2 H+ + urea -> pmet_HMR_6603_REV  (extracellular)
   Genes: PRDX6 or EPX or PXDN or PXDNL or LPO

611. (reversible) (No1)
   1.3275e-08 prot_P30041 + pmet_HMR_6603_REV -> H2O2 + urate  (extracellular)
   Genes: PRDX6

612. (reversible) (No2)
   2.0425e-05 prot_P11678 + pmet_HMR_6603_REV -> H2O2 + urate  (extracellular)
   Genes: EPX

613. (reversible) (No3)
   2.0425e-05 prot_Q92626 + pmet_HMR_6603_REV -> H2O2 + urate  (extracellular)
   Genes: PXDN

614. (reversible) (No4)
   2.0425e-05 prot_A1KZ92 + pmet_HMR_6603_REV -> H2O2 + urate  (extracellular)
   Genes: PXDNL

615. (reversible) (No5)
   2.0425e-05 prot_P22079 + pmet_HMR_6603_REV -> H2O2 + urate  (extracellular)
   Genes: LPO

616. (No2)
   4.5314e-05 prot_P11678 + pmet_HMR_6603 -> alloxan + 2 H+ + urea  (extracellular)
   Genes: EPX

617. (No3)
   4.5314e-05 prot_Q92626 + pmet_HMR_6603 -> alloxan + 2 H+ + urea  (extracellular)
   Genes: PXDN

618. (No4)
   4.5314e-05 prot_A1KZ92 + pmet_HMR_6603 -> alloxan + 2 H+ + urea  (extracellular)
   Genes: PXDNL

619. (No5)
   4.5314e-05 prot_P22079 + pmet_HMR_6603 -> alloxan + 2 H+ + urea  (extracellular)
   Genes: LPO

620. Peroxidase (No1)
   H2O2 [nucleus] + urate [nucleus] + 8.6806e-07 prot_P05164 [extracellular] -> 2 H+ [nucleus] + urea [nucleus] + alloxan [nucleus]
   Genes: MPO

621. Peroxidase (reversible) (No1)
   2 H+ [nucleus] + urea [nucleus] + alloxan [nucleus] + 8.6806e-07 prot_P05164 [extracellular] -> H2O2 [nucleus] + urate [nucleus]
   Genes: MPO

Subsystem: Purine metabolism